One subsystem of 907262.3 (emmamglass/Gardnerella_Pangenome), a genome-scale metabolic model of Gardnerella vaginalis 41V: 4 reactions and 2 genes.
The model file names no subsystems; reactions are grouped by the subsystem or pathway that their identifiers have in BiGG, VMH, KEGG or MetaCyc, so a group may be only a fragment of its pathway.
The model names genes by KEGG entries, such as abs:AZOBR_p1130155. These are probably homologs, not this organism's own genes.

- Aldophosphamide + GSH <=> 4-Glutathionyl cyclophosphamide + H2O in the cytosol. 4-Glutathionyl Cyclophosphamide Hydrolase (EC 2.5.1.18), encoded by abs:AZOBR_p1130155.
- 2-Phenyl-1,3-propanediol monocarbamate + NAD <=> 3-Carbamoyl-2-phenylpropionaldehyde + NADH + H+ in the cytosol. 2-phenyl-1,3-propanediol monocarbamate:NAD+ oxidoreductase (EC 1.1.1.1), encoded by gvg:HMPREF0421_20841.
- 4-Hydroxy-5-phenyltetrahydro-1,3-oxazin-2-one + NAD => 5-Phenyl-1,3-oxazinane-2,4-dione + NADH + H+ in the cytosol. 4-hydroxy-5-phenyltetrahydro-1,3-oxazin-2-one:NAD+ oxidoreductase (EC 1.1.1.1), encoded by gvg:HMPREF0421_20841.
- NADH + H+ + Aldophosphamide <=> Alcophosphamide + NAD in the cytosol. alcophosphamide:NAD+ oxidoreductase (EC 1.1.1.1), encoded by gvg:HMPREF0421_20841.

Subsystem: Drug metabolism - cytochrome P450